Triacylglycerol Degradation TG(18:0/18:3(9Z,12Z,15Z)/18:0) (SMP0012685, PW013548)

Organism: Arabidopsis thaliana
Category: Metabolite Pathway / Metabolic

Description:
In higher plants, the primary seed storage reserve is triacylglycerol rather than carbohydrates. Thus, triacylglycerol degradation is an important pathway from which plants obtain energy for growth. First, triacylglycerol lipase, an enzyme localized to the oil body (storage vacuole) membrane, catalyzes the conversion of a triglyceride into a 1,2-diglyceride. Second, the predicted enzyme diglyceride lipase (coloured orange in the image) is theorized to catalyze the conversion of a 1,2-diglyceride iinto a 2-acylglycerol. Third, a 2-acylglycerol is spontaneously converted into a 1-monoglyceride. Fourth, acylhydrolase catalyzes the conversion of a 1-monoglyceride into glycerol. Fifth, glycerol kinase catalyzes the conversion of glycerol into glycerol 3-phosphate. Sixth, glycerol-3-phosphate dehydrogenase (coloured dark green in the image), localized to the mitochondrial inner membrane, catalyzes the conversion of glycerol 3-phosphate into glycerone phosphate.

Reactions and transport:
1. TG(18:0/18:3(9Z,12Z,15Z)/18:0) + Water => DG(18:0/18:3(9Z,12Z,15Z)/0:0) + Stearic acid + Hydrogen Ion; catalysed by triacylglycerol lipase (SDP1); EC 3.1.1.3
2. DG(18:0/18:3(9Z,12Z,15Z)/0:0) + Water => MG(0:0/18:3(9Z,12Z,15Z)/0:0) + Stearic acid + Hydrogen Ion; catalysed by diglyceride lipase (?); EC 3.1.1.34/3.1.1.79
3. MG(0:0/18:3(9Z,12Z,15Z)/0:0) => MG(18:3(9Z,12Z,15Z)/0:0/0:0); spontaneous
4. Water + MG(18:3(9Z,12Z,15Z)/0:0/0:0) => Glycerol + Alpha-Linolenic acid + Hydrogen Ion; catalysed by acylhydrolase (DSEL); EC 3.1.1.23
5. Glycerol + Adenosine triphosphate <=> Adenosine diphosphate + Hydrogen Ion + Glycerol 3-phosphate; catalysed by glycerol kinase (NHO1); EC 2.7.1.30
6. Transport: Glycerol 3-phosphate [Cytosol] => Glycerol 3-phosphate [Mitochondrial Inner Membrane]; transporter: glycerol 3-phosphate transporter (?)
7. Glycerol 3-phosphate + an electron-transfer quinone => Glycerone phosphate + electron-transfer quinol; catalysed by glycerol-3-phosphate dehydrogenase (SDP6); EC 1.1.5.3

Linked pathways:
diacylglycerol and triacylglycerol biosynthesis via TG(18:0/18:3(9Z,12Z,15Z)/18:0)

Proteins:
glycerol kinase (NHO1, Q9M8L4); acylhydrolase (DSEL, O49523); glycerol 3-phosphate transporter (?, Z0Z000); glycerol-3-phosphate dehydrogenase (SDP6, Q9SS48); diglyceride lipase (?, Z0Z000); triacylglycerol lipase (SDP1, Q9LZA6)

Metabolites:
Adenosine diphosphate; Adenosine triphosphate; Alpha-Linolenic acid; DG(18:0/18:3(9Z,12Z,15Z)/0:0); Glycerol; Glycerol 3-phosphate; Glycerone phosphate; Hydrogen Ion; MG(0:0/18:3(9Z,12Z,15Z)/0:0); MG(18:3(9Z,12Z,15Z)/0:0/0:0); Stearic acid; TG(18:0/18:3(9Z,12Z,15Z)/18:0); Water; an electron-transfer quinone; electron-transfer quinol

References:
PMID 22303259, PMID 21477884, PMID 14756771, PMID 12586344, PMID 11130712, PMID 27862469, PMID 11130713